KBase model GCF_000015025.1: Inositol phosphate metabolism
Organism: Acidothermus cellulolyticus 11B
7 reactions and 6 genes.
The model file names no subsystems; reactions are grouped by the subsystem or pathway that their identifiers have in BiGG, VMH, KEGG or MetaCyc, so a group may be only a fragment of its pathway.

- H2O + Inositol 1-phosphate → Phosphate + L-Inositol in the cytosol. 1D-myo-Inositol 1-phosphate phosphohydrolase (EC 3.1.3.25), encoded by ACEL_RS07240.
- Inositol 1-phosphate ⇌ D-glucose-6-phosphate in the cytosol. myo-Inositol-1-phosphate synthase, encoded by ACEL_RS11095.
- DKHP ⇌ Glycerone-phosphate + 3-Oxopropanoate in the cytosol. 2-Deoxy-5-keto-D-gluconic acid 6-phosphate Dihydroxyacetone phosphate-lyase (EC 4.1.2.29), encoded by ACEL_RS09315.
- H2O + Inositol 4-phosphate → Phosphate + L-Inositol in the cytosol. 1D-myo-Inositol 4-phosphate phosphohydrolase (EC 3.1.3.25), encoded by ACEL_RS07240.
- 2-Inosose → H2O + DKDI in the cytosol. 2,4,6/3,5-Pentahydroxycyclohexanone hydro-lyase (EC 4.2.1.44), encoded by ACEL_RS09385.
- H2O + DKDI → H+ + 5-Deoxy glucuronic acid in the cytosol. 3D-(3,5/4)-Trihydroxycyclohexane-1,2-dione acylhydrolase (decyclizing) (EC 3.7.1.-, 3.7.1.22), encoded by ACEL_RS09305.
- 5-Deoxy glucuronic acid ⇌ DKH in the cytosol. 5-Deoxy-glucuranate isomerase (EC 5.3.1.-), encoded by ACEL_RS09310.